Lysine degradation - Streptomyces sp. CA-256286
KEGG pathway stcz00310
Organism: Streptomyces sp. CA-256286 (Prokaryotes > Bacteria > Actinomycetota > Streptomyces)
The steps and any description are KEGG's general ones. This genome's genes are matched to them by orthology.
Only part of this genome's gene assignments is listed here.
Class: Metabolism > Amino acid metabolism

## Reactions
5-Aminopentanoate <=> 5-Oxopentanoate. 5-Aminopentanoate + 2-Oxoglutarate <=> 5-Oxopentanoate + L-Glutamate (R02274, EC 2.6.1.48). Catalysed by 4-aminobutyrate aminotransferase / (S)-3-amino-2-methylpropionate transaminase / 5-aminovalerate transaminase: gabT (JHY03_53340).
5-Oxopentanoate <=> Glutarate. 5-Oxopentanoate + NAD+ + H2O <=> Glutarate + NADH + H+ (R02401, EC 1.2.1.20). Catalysed by succinate-semialdehyde dehydrogenase / glutarate-semialdehyde dehydrogenase: gabD2 (JHY03_44040).
Crotonoyl-CoA => (S)-3-Hydroxybutanoyl-CoA. (S)-3-Hydroxybutanoyl-CoA <=> Crotonoyl-CoA + H2O (R03026, EC 4.2.1.17). Catalysed by enoyl-CoA hydratase: JHY03_50660, JHY03_59450; 3-hydroxyacyl-CoA dehydrogenase / enoyl-CoA hydratase / 3-hydroxybutyryl-CoA epimerase: JHY03_61940.
(S)-3-Hydroxybutanoyl-CoA <=> Acetoacetyl-CoA. (S)-3-Hydroxybutanoyl-CoA + NAD+ <=> Acetoacetyl-CoA + NADH + H+ (R01975, EC 1.1.1.35). Catalysed by 3-hydroxyacyl-CoA dehydrogenase / enoyl-CoA hydratase / 3-hydroxybutyryl-CoA epimerase: JHY03_61940.
Acetoacetyl-CoA => Acetyl-CoA. 2 Acetyl-CoA <=> CoA + Acetoacetyl-CoA (R00238, EC 2.3.1.9). Catalysed by acetyl-CoA C-acetyltransferase: JHY03_28790.
Enzyme N6-(dihydrolipoyl)lysine => Enzyme N6-(lipoyl)lysine. Enzyme N6-(dihydrolipoyl)lysine + NAD+ <=> Enzyme N6-(lipoyl)lysine + NADH + H+ (R07618, EC 1.8.1.4). Catalysed by dihydrolipoyl dehydrogenase: lpdA (JHY03_16570).
L-Lysine <=> (3S)-3,6-Diaminohexanoate (R00461, EC 5.4.3.2). Catalysed by lysine 2,3-aminomutase: kamA (JHY03_63450).
L-3-Aminobutyryl-CoA => Crotonoyl-CoA. L-3-Aminobutyryl-CoA <=> Crotonoyl-CoA + Ammonia (R03030, EC 4.3.1.14). Catalysed by 3-aminobutyryl-CoA ammonia-lyase: kal (JHY03_00430).
4-Trimethylammoniobutanal => 4-Trimethylammoniobutanoate. 4-Trimethylammoniobutanal + NAD+ + H2O <=> 4-Trimethylammoniobutanoate + NADH + H+ (R03283, EC 1.2.1.3). Catalysed by aldehyde dehydrogenase (NAD+): JHY03_11550, JHY03_30260.
